AGORA2 Streptococcus mutans NLML8: Methionine and cysteine metabolism
Organism: Streptococcus mutans NLML8
25 reactions and 31 genes.

1. O-Acetyl-L-homoserine acetate-lyase (AHSERL3), EC 2.5.1.49
   O-Acetyl-L-homoserine + Reduced thioredoxin + thiosulfate(2-) ⇌ Acetate + H+ + L-homocysteine + Sulfite + Oxidized thioredoxin  (cytosol)
   Genes: WP_002300389.1 or SMU88_RS07085

2. cysteine synthase (Thiosulfate) (CYSS3r), EC 2.5.1.47
   O-Acetyl-L-serine + Reduced thioredoxin + thiosulfate(2-) ⇌ Acetate + L-cysteine + H+ + Sulfite + Oxidized thioredoxin  (cytosol)
   Genes: SMU88_RS08120

3. Cysteine Desulfhydrase (CYSDS), EC 4.4.1.1
   L-cysteine + H2O → Hydrogen sulfide + Ammonium + Pyruvate  (cytosol)
   Genes: SMU88_RS03050 or WP_032497620.1

4. O-acetylhomoserine (thiol)-lyase (AHSERL2), EC 2.5.1.49
   O-Acetyl-L-homoserine + Hydrogen sulfide → Acetate + H+ + L-homocysteine  (cytosol)
   Genes: 857115.3.463.peg

5. Adenosylhomocysteinase (AHC), EC 3.3.1.1
   S-Adenosyl-L-homocysteine + H2O ⇌ Adenosine + L-homocysteine  (cytosol)
   Genes: I6L88_RS00675

6. Cystathionine Beta-Synthase (CYSTS), EC 4.2.1.22
   L-homocysteine + L-serine → L-cystathionine + H2O  (cytosol)
   Genes: 857115.3.246_5.peg

7. cystathionine b-lyase (CYSTL), EC 4.4.1.8
   L-cystathionine + H2O → L-homocysteine + Ammonium + Pyruvate  (cytosol)
   Genes: 857115.3.871_12.peg

8. homocysteine S-methyltransferase (HCYSMT), EC 2.1.1.10
   S-Adenosyl-L-methionine + L-homocysteine → S-Adenosyl-L-homocysteine + H+ + L-methionine  (cytosol)
   Genes: 857115.3.1195.peg

9. Methyltransferase (5MTHCYST), EC 2.1.1.-
   5 Methyltetrahydropteroyltri L glutamate + S-Adenosyl-L-homocysteine + H+ ⇌ S-Adenosyl-L-methionine + Tetrahydropteroyltri L glutamate  (cytosol)
   Genes: WP_002301215.1 or SMU88_RS03100 or WP_002263061.1 or SMU88_RS00430

10. S-adenosyl-L-methionine:S-adenosyl-L-methionine 3-amino-3-carboxypropyltransferase (AMTH3A3CPT)
   3 S-Adenosyl-L-methionine ⇌ 3 5-Methylthioadenosine + 4 H+ + Nicotianamine  (cytosol)
   Genes: SMU88_RS08120

11. S-adenosylhomocysteine nucleosidase reversible (AHCYSNS_r), EC 3.2.2.9
   S-Adenosyl-L-homocysteine + H2O ⇌ Adenine + S-Ribosyl-L-homocysteine  (cytosol)
   Genes: SMU88_RS08270 and SMU88_RS08270

12. S-ribosylhomocysteine cleavage enzyme (RHCCE), EC 4.4.1.21
   S-Ribosyl-L-homocysteine → 4,5-dihydroxy-2,3-pentanedione + L-homocysteine  (cytosol)
   Genes: SMU88_RS08025

13. Homocysteine Methyltransferase (HCYSMT2), EC 2.1.1.10
   L-homocysteine + S-Methyl-L-methionine → H+ + 2 L-methionine  (cytosol)
   Genes: SMU88_RS03490 or WP_002300813.1

14. Methionine Adenosyltransferase (METAT), EC 2.5.1.6
   ATP + H2O + L-methionine → S-Adenosyl-L-methionine + phosphate + Diphosphate  (cytosol)
   Genes: SMU88_RS06190

15. L-methionine-S-oxide reductase, reversible (METSOXR1r), EC 1.8.4.13, 1.8.4.14
   L-Methionine Sulfoxide + Reduced thioredoxin ⇌ H2O + L-methionine + Oxidized thioredoxin  (cytosol)
   Genes: SMU88_RS03890

16. 5 methyltetrahydropteroyltriglutamate homocysteine S methyltransferase (MTHPTGHM), EC 2.1.1.14
   5 Methyltetrahydropteroyltri L glutamate + L-homocysteine → L-methionine + Tetrahydropteroyltri L glutamate  (cytosol)
   Genes: 857115.3.1815_18.peg

17. 3-sulfolactate bisulfite-lyase (SLBSL)
   3-Sulfolactate ⇌ H+ + Pyruvate + Sulfite  (cytosol)
   Genes: SMU88_RS03970 or WP_002262786.1

18. O-succinylhomoserine lyase reversible (SHSL1r), EC 4.2.99.9
   L-cysteine + O-Succinyl-L-homoserine ⇌ L-cystathionine + H+ + Succinate  (cytosol)
   Genes: SMU88_RS05060 or WP_002265957.1

19. cysteine synthase (CYSS), EC 2.5.1.47
   O-Acetyl-L-serine + Hydrogen sulfide → Acetate + L-cysteine + H+  (cytosol)
   Genes: 857115.3.246_5.peg

20. O-Acetyl-L-homoserine succinate-lyase (adding cysteine) (METB1), EC 2.5.1.48
   O-Acetyl-L-homoserine + L-cysteine → Acetate + L-cystathionine + H+  (cytosol)
   Genes: 857115.3.870.peg

21. O-succinylhomoserine lyase (H2S), irreversible (SHSL2), EC 4.2.99.9
   Hydrogen sulfide + O-Succinyl-L-homoserine → H+ + L-homocysteine + Succinate  (cytosol)
   Genes: SMU88_RS07085

22. homoserine O-succinyltransferase (HSST), EC 2.3.1.46
   L-homoserine + Succinyl-CoA → CoA + O-Succinyl-L-homoserine  (cytosol)
   Genes: 857115.3.1290.peg

23. O-succinylhomoserine lyase (elimination) (SHSL4)
   H2O + O-Succinyl-L-homoserine → 2-Oxobutanoate + H+ + Ammonium + Succinate  (cytosol)
   Genes: WP_002265957.1 or SMU88_RS05060

24. 3-Mercaptolactate:NAD+ Oxidoreductase (MCLOR), EC 1.1.1.27
   3-Mercaptolactate + NAD+ ⇌ H+ + 3-mercaptopyruvate + NADH  (cytosol)
   Genes: SMU88_RS07350 or I6L88_RS03870

25. Serine acetyltransferase (EC 2.3.1.30) (SERATi)
   Acetyl-CoA + L-serine → O-Acetyl-L-serine + CoA  (cytosol)
   Genes: 857115.3.1692_3.peg or 857115.3.1755_1.peg

Genes: WP_002301215.1, SMU88_RS03100, WP_002263061.1, SMU88_RS00430, I6L88_RS00675, SMU88_RS08270, 857115.3.463.peg, WP_002300389.1, SMU88_RS07085, SMU88_RS08120, SMU88_RS03050, WP_032497620.1, 857115.3.246_5.peg, 857115.3.871_12.peg, 857115.3.1195.peg, SMU88_RS03490, WP_002300813.1, 857115.3.1290.peg, SMU88_RS07350, I6L88_RS03870, SMU88_RS06190, 857115.3.870.peg, SMU88_RS03890, 857115.3.1815_18.peg, SMU88_RS08025, 857115.3.1692_3.peg, 857115.3.1755_1.peg, SMU88_RS05060, WP_002265957.1, SMU88_RS03970, WP_002262786.1